One subsystem of KBase model GCF_001187845.1, a genome-scale metabolic model of Octadecabacter temperatus: 13 reactions and 17 genes.
The model file names no subsystems; reactions are grouped by the subsystem or pathway that their identifiers have in BiGG, VMH, KEGG or MetaCyc, so a group may be only a fragment of its pathway.

reaction | equation | compartment | EC | gene rule | PMID
chorismate:L-glutamine aminotransferase | L-Glutamine + Chorismate <=> L-Glutamate + ADC | cytosol | 2.6.1.85 | OSB_RS08160 or OSB_RS08160 or OSB_RS02075 | -
7,8-dihydropteroate:L-glutamate ligase (ADP-forming) | ATP + L-Glutamate + Dihydropteroate => ADP + Phosphate + H+ + Dihydrofolate | cytosol | 6.3.2.12, 6.3.2.17 | OSB_RS00590 | -
Tetrahydrofolate:L-glutamate gamma-ligase (ADP-forming) | ATP + L-Glutamate + Tetrahydrofolate => ADP + Phosphate + H+ + THF-L-glutamate | cytosol | 6.3.2.17 | OSB_RS00590 | -
4-amino-4-deoxychorismate pyruvate-lyase | ADC => Pyruvate + H+ + ABEE | cytosol | 4.1.3.38 | - | -
2-amino-4-hydroxy-6-hydroxymethyl-7,8-dihydropteridine-diphosphate:4-aminobenzoate 2-amino-4-hydroxydihydropteridine-6-methenyltransferase | ABEE + 2-Amino-4-hydroxy-6-hydroxymethyl-7-8-dihydropteridinediphosphate => PPi + H+ + Dihydropteroate | cytosol | 2.5.1.15 | OSB_RS04785 | -
2-amino-4-hydroxy-6-hydroxymethyl-7,8-dihydropteridine:4-aminobenzoate 2-amino-4-hydroxydihydropteridine-6-methenyltransferase | ABEE + 6-hydroxymethyl dihydropterin <=> H2O + Dihydropteroate | cytosol | 2.5.1.15 | OSB_RS04785 | -
GTP 8,9-hydrolase | H2O + GTP => Formamidopyrimidine nucleoside triphosphate | cytosol | 3.5.4.16 | OSB_RS04725 | -
formamidopyrimidine nucleoside triphosphate amidohydrolase | H2O + Formamidopyrimidine nucleoside triphosphate <=> Formate + H+ + 2,5-Diaminopyrimidine nucleoside triphosphate | cytosol | 3.5.4.16 | OSB_RS04725 | -
2,5-Diaminopyrimidine nucleoside triphosphate mutase | 2,5-Diaminopyrimidine nucleoside triphosphate <=> 2,5-Diamino-6-(5'-triphosphoryl-3',4'-trihydroxy-2'-oxopentyl)- amino-4-oxopyrimidine | cytosol | 3.5.4.16 | OSB_RS04725 | -
2-Amino-4-hydroxy-6-(erythro-1,2,3-trihydroxypropyl) dihydropteridine triphosphate hydrolase | 2,5-Diamino-6-(5'-triphosphoryl-3',4'-trihydroxy-2'-oxopentyl)- amino-4-oxopyrimidine => H2O + 7,8-Dihydroneopterin 3'-triphosphate | cytosol | 3.5.4.16 | OSB_RS04725 | -
2-Amino-4-hydroxy-6-(erythro-1,2,3-trihydroxypropyl) dihydropteridine triphosphate phosphohydrolase (alkaline optimum) | 3 H2O + 7,8-Dihydroneopterin 3'-triphosphate => 3 Phosphate + 3 H+ + Dihydroneopterin | cytosol | 3.1.3.1 | OSB_RS08820 and OSB_RS05635 and OSB_RS03100 and OSB_RS14815 and OSB_RS12335 and OSB_RS12830 and OSB_RS16345 and OSB_RS03465 and OSB_RS01720 and OSB_RS10395 | -
2-amino-4-hydroxy-6-(D-erythro-1,2,3-trihydroxypropyl)-7,8-dihydropteridine glycolaldehyde-lyase | Dihydroneopterin <=> Glycolaldehyde + 6-hydroxymethyl dihydropterin | cytosol | 4.1.2.25 | OSB_RS04780 | -
ATP:2-amino-4-hydroxy-6-hydroxymethyl-7,8-dihydropteridine 6'-pyrophosphotransferase | ATP + 6-hydroxymethyl dihydropterin <=> AMP + H+ + 2-Amino-4-hydroxy-6-hydroxymethyl-7-8-dihydropteridinediphosphate | cytosol | 2.7.6.3 | OSB_RS01010 | -

Subsystem: Folate biosynthesis